Path2Models BMID000000140663: Ethylbenzene degradation
Organism: Mycobacterium tuberculosis H37Rv
1 reaction and 8 genes.
The model assigns no subsystems; reactions are grouped by the KEGG pathway of their KEGG reaction, so a group may be only a fragment of its pathway. Arrows are two-way because the pipeline did not curate directions.

reaction | equation | compartment | EC | gene rule | PMID
R05506 | CoA + 3-oxo-3-phenylpropionyl-CoA <=> acetyl-CoA(4-) + benzoyl-CoA | intracellular | 2.3.1.-, 2.3.1.16 | ltp1 or Rv0111 or Rv0133 or Rv0228 or Rv0517 or Rv1254 or Rv3034c or Rv3216 | -